Cardiolipin Biosynthesis CL(i-13:0/i-16:0/i-24:0/a-25:0) (SMP0058495, PW059420)

Organism: Homo sapiens
Category: Disease

Description
Cardiolipin (CL) is an important component of the inner mitochondrial membrane where it constitutes about 20% of the total lipid composition. It is essential for the optimal function of numerous enzymes that are involved in mitochondrial energy metabolism. (Wikipedia) Cardiolipin biosynthesis occurs mainly in the mitochondria, but there also exists an alternative synthesis route for CDP-diacylglycerol that takes place in the endoplasmic reticulum. This second route may supplement this pathway. All membrane-localized enzymes are coloured dark green in the image. First, dihydroxyacetone phosphate (or glycerone phosphate) from glycolysis is used by the cytosolic enzyme glycerol-3-phosphate dehydrogenase [NAD(+)] to synthesize sn-glycerol 3-phosphate. Second, the mitochondrial outer membrane enzyme glycerol-3-phosphate acyltransferase esterifies an acyl-group to the sn-1 position of sn-glycerol 3-phosphate to form 1-acyl-sn-glycerol 3-phosphate (lysophosphatidic acid or LPA). Third, the enzyme 1-acyl-sn-glycerol-3-phosphate acyltransferase converts LPA into phosphatidic acid (PA or 1,2-diacyl-sn-glycerol 3-phosphate) by esterifying an acyl-group to the sn-2 position of the glycerol backbone. PA is then transferred to the inner mitochondrial membrane to continue cardiolipin synthesis. Fourth, magnesium-dependent phosphatidate cytidylyltransferase catalyzes the conversion of PA into CDP-diacylglycerol. Fifth, CDP-diacylglycerol--glycerol-3-phosphate 3-phosphatidyltransferase synthesizes phosphatidylglycerophosphate (PGP). Sixth, phosphatidylglycerophosphatase and protein-tyrosine phosphatase dephosphorylates PGP to form phosphatidylglycerol (PG). Last, cardiolipin synthase catalyzes the synthesis of cardiolipin by transferring a phosphatidyl group from a second CDP-diacylglycerol to PG. It requires a divalent metal cation cofactor. Newly synthesized cardiolipins undergo remodeling, a process carried out by the enzyme tafazzin. A mutated tafazzin gene disrupts this post-synthetic remodeling and causes Barth syndrome (BTHS), an X-linked human disease (PMID: 16973164). BTHS patients seem to lack acyl specificity and consequently, many potential cardiolipin species can exist (PMID: 16226238).

Steps
1. NADH + Dihydroxyacetone phosphate + Hydrogen Ion => NAD + Glycerol 3-phosphate; catalyst: Glycerol-3-phosphate dehydrogenase [NAD(+)], cytoplasmic (GPD1)
2. Isotridecanoyl-CoA + Glycerol 3-phosphate => Coenzyme A + LPA(i-13:0/0:0); catalyst: Glycerol-3-phosphate acyltransferase 1, mitochondrial (GPAM)
3. LPA(i-13:0/0:0) + Isohexadecanoyl-CoA => Coenzyme A + PA(i-13:0/i-16:0); catalyst: 1-acyl-sn-glycerol-3-phosphate acyltransferase epsilon (AGPAT5)
4. PA(i-13:0/i-16:0) + Cytidine triphosphate => CDP-DG(i-13:0/i-16:0) + Pyrophosphate; catalyst: Phosphatidate cytidylyltransferase 2 (CDS2); EC 2.7.7.41
5. CDP-DG(i-13:0/i-16:0) + Glycerol 3-phosphate => Cytidine monophosphate + PGP(i-13:0/i-16:0); catalyst: CDP-diacylglycerol--glycerol-3-phosphate 3-phosphatidyltransferase, mitochondrial (PGS1); EC 2.7.8.5
6. Water + PGP(i-13:0/i-16:0) => PG(i-13:0/i-16:0) + Phosphate; catalyst: Phosphatidylglycerophosphatase and protein-tyrosine phosphatase 1 (PTPMT1)
7. PG(i-13:0/i-16:0) + CDP-DG(i-24:0/a-25:0) => Cytidine monophosphate + CL(i-13:0/i-16:0/i-24:0/a-25:0); catalyst: Cardiolipin synthase (CRLS1)

Linked pathways
Glycolysis via Dihydroxyacetone phosphate

Proteins
Phosphatidate cytidylyltransferase 2 (CDS2, O95674); Cardiolipin synthase (CRLS1, Q9UJA2); CDP-diacylglycerol--glycerol-3-phosphate 3-phosphatidyltransferase, mitochondrial (PGS1, Q32NB8); Glycerol-3-phosphate acyltransferase 1, mitochondrial (GPAM, Q9HCL2); Glycerol-3-phosphate dehydrogenase [NAD(+)], cytoplasmic (GPD1, P21695); Phosphatidylglycerophosphatase and protein-tyrosine phosphatase 1 (PTPMT1, Q8WUK0); 1-acyl-sn-glycerol-3-phosphate acyltransferase epsilon (AGPAT5, Q9NUQ2)

Metabolites
CDP-DG(i-13:0/i-16:0); CDP-DG(i-24:0/a-25:0); CL(i-13:0/i-16:0/i-24:0/a-25:0); Coenzyme A; Cytidine monophosphate; Cytidine triphosphate; Dihydroxyacetone phosphate; Glycerol 3-phosphate; Hydrogen Ion; Isohexadecanoyl-CoA; Isotridecanoyl-CoA; LPA(i-13:0/0:0); NAD; NADH; PA(i-13:0/i-16:0); PG(i-13:0/i-16:0); PGP(i-13:0/i-16:0); Phosphate; Pyrophosphate; Water

References
PMID 16678169, PMID 21173190, PMID 22409430, PMID 18238778, PMID 16460752, PMID 24549054, PMID 7772607, PMID 14702039, PMID 17974005